Glycolysis / Gluconeogenesis in Escherichia coli (genome 562.60446)
Subsystem of BiGGr 562_60446, a genome-scale metabolic model of Escherichia coli (genome 562.60446). It holds 18 reactions and 32 genes.
The model file names no subsystems; reactions are grouped by the subsystem or pathway that their identifiers have in BiGG, VMH, KEGG or MetaCyc, so a group may be only a fragment of its pathway.

1. Glucose-1-phosphatase, EC 3.1.3.10
   D-glucopyranose 1-phosphate(2-) + H2O -> D-glucopyranose + phosphate  (cytosol)
   Genes: IAJMOOJM_04212 or IAJMOOJM_02597 or IAJMOOJM_02788

2. hexokinase (D-glucose:ATP), EC 2.7.1.1, 2.7.1.2
   ATP(4-) + D-glucopyranose -> ADP(3-) + D-glucopyranose 6-phosphate(2-) + hydron  (cytosol)
   Genes: IAJMOOJM_04132

3. pyruvate kinase, EC 2.7.1.40
   ADP(3-) + hydron + phosphonatoenolpyruvate -> ATP(4-) + pyruvate  (cytosol)
   Genes: IAJMOOJM_00266 or IAJMOOJM_00435

4. glucose-1-phosphate adenylyltransferase, EC 2.7.7.27
   ATP(4-) + D-glucopyranose 1-phosphate(2-) + hydron -> ADP alpha-D-glucoside(2-) + diphosphate(3-)  (cytosol)
   Genes: IAJMOOJM_03088

5. phosphoenolpyruvate synthase, EC 2.7.9.2
   ATP(4-) + H2O + pyruvate -> adenosine 5'-monophosphate(2-) + 2 hydron + phosphonatoenolpyruvate + phosphate  (cytosol)
   Genes: IAJMOOJM_00409

6. glyceraldehyde-3-phosphate dehydrogenase, EC 1.2.1.12, 1.2.1.59
   glyceraldehyde 3-phosphate(2-) + NAD(1-) + phosphate <-> 3-phosphonato-D-glyceroyl phosphate(4-) + hydron + NADH(2-)  (cytosol)
   Genes: IAJMOOJM_00340 or IAJMOOJM_00673

7. phosphoglycerate kinase, EC 2.7.2.3
   3-phosphonato-D-glycerate(3-) + ATP(4-) <-> 3-phosphonato-D-glyceroyl phosphate(4-) + ADP(3-)  (cytosol)
   Genes: IAJMOOJM_03624

8. enolase, EC 4.2.1.11
   2-phosphonato-D-glycerate(3-) <-> H2O + phosphonatoenolpyruvate  (cytosol)
   Genes: IAJMOOJM_03792

9. phosphofructokinase, EC 2.7.1.11
   ATP(4-) + beta-D-fructofuranose 6-phosphate(2-) -> ADP(3-) + beta-D-fructofuranose 1,6-bisphosphate(4-) + hydron  (cytosol)
   Genes: IAJMOOJM_02558 or IAJMOOJM_00389

10. fructose-bisphosphatase, EC 3.1.3.11
   beta-D-fructofuranose 1,6-bisphosphate(4-) + H2O -> beta-D-fructofuranose 6-phosphate(2-) + phosphate  (cytosol)
   Genes: IAJMOOJM_02224 or IAJMOOJM_02549 or IAJMOOJM_03615 or IAJMOOJM_02788

11. glucose-6-phosphate isomerase, EC 5.3.1.9
   D-glucopyranose 6-phosphate(2-) <-> beta-D-fructofuranose 6-phosphate(2-)  (cytosol)
   Genes: IAJMOOJM_02432

12. fructose 6-phosphate aldolase, EC 4.1.2
   beta-D-fructofuranose 6-phosphate(2-) <-> dihydroxyacetone + glyceraldehyde 3-phosphate(2-)  (cytosol)
   Genes: IAJMOOJM_01290 or IAJMOOJM_02519

13. fructose-bisphosphate aldolase, EC 4.1.2.13
   beta-D-fructofuranose 1,6-bisphosphate(4-) <-> glycerone phosphate(2-) + glyceraldehyde 3-phosphate(2-)  (cytosol)
   Genes: IAJMOOJM_03625 or IAJMOOJM_04413

14. triose-phosphate isomerase, EC 5.3.1.1
   glycerone phosphate(2-) <-> glyceraldehyde 3-phosphate(2-)  (cytosol)
   Genes: IAJMOOJM_02555

15. pyruvate dehydrogenase, EC 1.2.1, 1.2.1.51, 1.2.4.1
   coenzyme A(4-) + NAD(1-) + pyruvate -> acetyl-CoA(4-) + CO2 + NADH(2-)  (cytosol)
   Genes: IAJMOOJM_01971 and IAJMOOJM_01970 and IAJMOOJM_01972

16. glucose-6-phosphate phosphatase, EC 3.1.3.58, 3.1.3.9
   D-glucopyranose 6-phosphate(2-) + H2O -> D-glucopyranose + phosphate  (cytosol)
   Genes: IAJMOOJM_01293 or IAJMOOJM_02659 or IAJMOOJM_04212

17. Glucose-1-phosphatase, EC 3.1.3.10
   D-glucopyranose 1-phosphate(2-) + H2O -> D-glucopyranose + phosphate  (periplasm)
   Genes: IAJMOOJM_01071 or IAJMOOJM_01718

18. phosphoglycerate mutase, EC 5.4.2.1, 5.4.2.11, 5.4.2.12
   2-phosphonato-D-glycerate(3-) <-> 3-phosphonato-D-glycerate(3-)  (cytosol)
   Genes: IAJMOOJM_01366 or IAJMOOJM_02886